One subsystem of S2_minglc_871_04-11-2021 (andreas-wagner-uzh/community-assembly-2022), a genome-scale metabolic model of an organism or community that the file does not name: 3 reactions.
The model file names no subsystems; reactions are grouped by the subsystem or pathway that their identifiers have in BiGG, VMH, KEGG or MetaCyc, so a group may be only a fragment of its pathway.

1. thiamin phosphatase, extracellular
   H2O + thmmp -> Phosphate + thm  (cytosol)

2. ATP:thiamin pyrophosphotransferase
   ATP + thm -> AMP + TPP  (cytosol)

3. 1-Deoxy-D-xylulose-5-phosphate pyruvate-lyase (carboxylating)
   Pyruvate + Glyceraldehyde3-phosphate -> CO2 + dxyl5p  (cytosol)

Subsystem: Thiamine metabolism